Isolated in Homo sapiens (part 2 of 2)
Subsystem of ecModel (SysBioChalmers/EnzymeConstrained_humanModels), a genome-scale metabolic model of Homo sapiens. It holds 354 reactions and 348 genes.

171. (No101) (HMR_9577No101)
   pmet_HMR_9577 [cytosol] + 2.8058e-05 prot_Q04771 [extracellular] => ADP [cytosol] + phosphoprotein [cytosol]
   Genes: ACVR1

172. (No102) (HMR_9577No102)
   pmet_HMR_9577 [cytosol] + 5.0505e-06 prot_O75716 [extracellular] => ADP [cytosol] + phosphoprotein [cytosol]
   Genes: STK16

173. (No103) (HMR_9577No103)
   pmet_HMR_9577 [cytosol] + 1.7361 prot_Q96RG2 [extracellular] => ADP [cytosol] + phosphoprotein [cytosol]
   Genes: PASK

174. (No104) (HMR_9577No104)
   pmet_HMR_9577 [cytosol] + 1.7361 prot_O00506 [extracellular] => ADP [cytosol] + phosphoprotein [cytosol]
   Genes: STK25

175. (No105) (HMR_9577No105)
   pmet_HMR_9577 [cytosol] + 2.8058e-05 prot_O94806 [extracellular] => ADP [cytosol] + phosphoprotein [cytosol]
   Genes: PRKD3

176. (No106) (HMR_9577No106)
   pmet_HMR_9577 [cytosol] + 1.7361 prot_Q2M2I8 [extracellular] => ADP [cytosol] + phosphoprotein [cytosol]
   Genes: AAK1

177. (No107) (HMR_9577No107)
   pmet_HMR_9577 [cytosol] + 0.00099206 prot_Q07002 [extracellular] => ADP [cytosol] + phosphoprotein [cytosol]
   Genes: CDK18

178. (No108) (HMR_9577No108)
   pmet_HMR_9577 [cytosol] + 1.7361 prot_P51955 [extracellular] => ADP [cytosol] + phosphoprotein [cytosol]
   Genes: NEK2

179. (No109) (HMR_9577No109)
   pmet_HMR_9577 [cytosol] + 1.7361 prot_Q15418 [extracellular] => ADP [cytosol] + phosphoprotein [cytosol]
   Genes: RPS6KA1

180. (No110) (HMR_9577No110)
   pmet_HMR_9577 [cytosol] + 1.7361 prot_Q15831 [extracellular] => ADP [cytosol] + phosphoprotein [cytosol]
   Genes: STK11

181. (No111) (HMR_9577No111)
   pmet_HMR_9577 [cytosol] + 1.7361 prot_O00141 [extracellular] => ADP [cytosol] + phosphoprotein [cytosol]
   Genes: SGK1

182. (No112) (HMR_9577No112)
   pmet_HMR_9577 [cytosol] + 1.7361 prot_Q9HC98 [extracellular] => ADP [cytosol] + phosphoprotein [cytosol]
   Genes: NEK6

183. (No113) (HMR_9577No113)
   pmet_HMR_9577 [cytosol] + 1.7361 prot_Q8TD19 [extracellular] => ADP [cytosol] + phosphoprotein [cytosol]
   Genes: NEK9

184. (No114) (HMR_9577No114)
   pmet_HMR_9577 [cytosol] + 1.7361 prot_Q96GX5 [extracellular] => ADP [cytosol] + phosphoprotein [cytosol]
   Genes: MASTL

185. (No115) (HMR_9577No115)
   pmet_HMR_9577 [cytosol] + 2.8058e-05 prot_P27037 [extracellular] => ADP [cytosol] + phosphoprotein [cytosol]
   Genes: ACVR2A

186. (No116) (HMR_9577No116)
   pmet_HMR_9577 [cytosol] + 1.7361 prot_O14578 [extracellular] => ADP [cytosol] + phosphoprotein [cytosol]
   Genes: CIT

187. (No117) (HMR_9577No117)
   pmet_HMR_9577 [cytosol] + 2.8058e-05 prot_Q16512 [extracellular] => ADP [cytosol] + phosphoprotein [cytosol]
   Genes: PKN1

188. (No118) (HMR_9577No118)
   pmet_HMR_9577 [cytosol] + 0.00099206 prot_P24941 [extracellular] => ADP [cytosol] + phosphoprotein [cytosol]
   Genes: CDK2

189. (No119) (HMR_9577No119)
   pmet_HMR_9577 [cytosol] + 1.7361 prot_Q9BRS2 [extracellular] => ADP [cytosol] + phosphoprotein [cytosol]
   Genes: RIOK1

190. (No120) (HMR_9577No120)
   pmet_HMR_9577 [cytosol] + 2.1368e-06 prot_P35269 [extracellular] => ADP [cytosol] + phosphoprotein [cytosol]
   Genes: GTF2F1

191. (No121) (HMR_9577No121)
   pmet_HMR_9577 [cytosol] + 1.7361 prot_Q8TDR2 [extracellular] => ADP [cytosol] + phosphoprotein [cytosol]
   Genes: STK35

192. (No122) (HMR_9577No122)
   pmet_HMR_9577 [cytosol] + 1.7361 prot_Q96J92 [extracellular] => ADP [cytosol] + phosphoprotein [cytosol]
   Genes: WNK4

193. (No123) (HMR_9577No123)
   0.003268 prot_P36507 [extracellular] + pmet_HMR_9577 [cytosol] => ADP [cytosol] + phosphoprotein [cytosol]
   Genes: MAP2K2

194. (No124) (HMR_9577No124)
   5.291e-05 prot_Q92630 [extracellular] + pmet_HMR_9577 [cytosol] => ADP [cytosol] + phosphoprotein [cytosol]
   Genes: DYRK2

195. (No125) (HMR_9577No125)
   pmet_HMR_9577 [cytosol] + 1.7361 prot_Q99640 [extracellular] => ADP [cytosol] + phosphoprotein [cytosol]
   Genes: PKMYT1

196. (No126) (HMR_9577No126)
   pmet_HMR_9577 [cytosol] + 1.7361 prot_Q9P2K8 [extracellular] => ADP [cytosol] + phosphoprotein [cytosol]
   Genes: EIF2AK4

197. (No127) (HMR_9577No127)
   pmet_HMR_9577 [cytosol] + 2.1368e-06 prot_P14314 [extracellular] => ADP [cytosol] + phosphoprotein [cytosol]
   Genes: PRKCSH

198. (No128) (HMR_9577No128)
   pmet_HMR_9577 [cytosol] + 1.7361 prot_Q9BYT3 [extracellular] => ADP [cytosol] + phosphoprotein [cytosol]
   Genes: STK33

199. (No129) (HMR_9577No129)
   pmet_HMR_9577 [cytosol] + 1.7361 prot_O96013 [extracellular] => ADP [cytosol] + phosphoprotein [cytosol]
   Genes: PAK4

200. (No130) (HMR_9577No130)
   pmet_HMR_9577 [cytosol] + 0.0010684 prot_Q02779 [extracellular] => ADP [cytosol] + phosphoprotein [cytosol]
   Genes: MAP3K10

201. (No131) (HMR_9577No131)
   pmet_HMR_9577 [cytosol] + 1.7361 prot_O95835 [extracellular] => ADP [cytosol] + phosphoprotein [cytosol]
   Genes: LATS1

202. (No132) (HMR_9577No132)
   pmet_HMR_9577 [cytosol] + 2.1368e-06 prot_O43741 [extracellular] => ADP [cytosol] + phosphoprotein [cytosol]
   Genes: PRKAB2

203. (No133) (HMR_9577No133)
   pmet_HMR_9577 [cytosol] + 1.7361 prot_P04049 [extracellular] => ADP [cytosol] + phosphoprotein [cytosol]
   Genes: RAF1

204. (No134) (HMR_9577No134)
   pmet_HMR_9577 [cytosol] + 1.7361 prot_Q13131 [extracellular] => ADP [cytosol] + phosphoprotein [cytosol]
   Genes: PRKAA1

205. (No135) (HMR_9577No135)
   pmet_HMR_9577 [cytosol] + 0.00099206 prot_P49336 [extracellular] => ADP [cytosol] + phosphoprotein [cytosol]
   Genes: CDK8

206. (No136) (HMR_9577No136)
   pmet_HMR_9577 [cytosol] + 5.291e-05 prot_Q6XUX3 [extracellular] => ADP [cytosol] + phosphoprotein [cytosol]
   Genes: DSTYK

207. (No137) (HMR_9577No137)
   pmet_HMR_9577 [cytosol] + 1.7361 prot_P78368 [extracellular] => ADP [cytosol] + phosphoprotein [cytosol]
   Genes: CSNK1G2

208. (No138) (HMR_9577No138)
   pmet_HMR_9577 [cytosol] + 0.00099206 prot_P50613 [extracellular] => ADP [cytosol] + phosphoprotein [cytosol]
   Genes: CDK7

209. (No139) (HMR_9577No139)
   pmet_HMR_9577 [cytosol] + 2.1368e-06 prot_O43187 [extracellular] => ADP [cytosol] + phosphoprotein [cytosol]
   Genes: IRAK2

210. (No140) (HMR_9577No140)
   pmet_HMR_9577 [cytosol] + 2.8058e-05 prot_Q14012 [extracellular] => ADP [cytosol] + phosphoprotein [cytosol]
   Genes: CAMK1

211. (No141) (HMR_9577No141)
   pmet_HMR_9577 [cytosol] + 1.7361 prot_O75116 [extracellular] => ADP [cytosol] + phosphoprotein [cytosol]
   Genes: ROCK2

212. (No142) (HMR_9577No142)
   pmet_HMR_9577 [cytosol] + 1.7361 prot_Q9P289 [extracellular] => ADP [cytosol] + phosphoprotein [cytosol]
   Genes: STK26

213. (No143) (HMR_9577No143)
   pmet_HMR_9577 [cytosol] + 1.7361 prot_Q9H2K8 [extracellular] => ADP [cytosol] + phosphoprotein [cytosol]
   Genes: TAOK3

214. (No144) (HMR_9577No144)
   pmet_HMR_9577 [cytosol] + 1.7361 prot_P78362 [extracellular] => ADP [cytosol] + phosphoprotein [cytosol]
   Genes: SRPK2

215. (No145) (HMR_9577No145)
   pmet_HMR_9577 [cytosol] + 0.0010684 prot_O43318 [extracellular] => ADP [cytosol] + phosphoprotein [cytosol]
   Genes: MAP3K7

216. (No146) (HMR_9577No146)
   pmet_HMR_9577 [cytosol] + 0.00099206 prot_P11802 [extracellular] => ADP [cytosol] + phosphoprotein [cytosol]
   Genes: CDK4

217. (No147) (HMR_9577No147)
   pmet_HMR_9577 [cytosol] + 2.8058e-05 prot_P36896 [extracellular] => ADP [cytosol] + phosphoprotein [cytosol]
   Genes: ACVR1B

218. (No148) (HMR_9577No148)
   pmet_HMR_9577 [cytosol] + 1.7361 prot_P51956 [extracellular] => ADP [cytosol] + phosphoprotein [cytosol]
   Genes: NEK3

219. (No149) (HMR_9577No149)
   pmet_HMR_9577 [cytosol] + 1.7361 prot_Q96S38 [extracellular] => ADP [cytosol] + phosphoprotein [cytosol]
   Genes: RPS6KC1

220. (No150) (HMR_9577No150)
   pmet_HMR_9577 [cytosol] + 0.00099206 prot_P50750 [extracellular] => ADP [cytosol] + phosphoprotein [cytosol]
   Genes: CDK9

221. (No151) (HMR_9577No151)
   pmet_HMR_9577 [cytosol] + 2.1368e-06 prot_O43172 [extracellular] => ADP [cytosol] + phosphoprotein [cytosol]
   Genes: PRPF4

222. (No152) (HMR_9577No152)
   pmet_HMR_9577 [cytosol] + 1.7361 prot_P11309 [extracellular] => ADP [cytosol] + phosphoprotein [cytosol]
   Genes: PIM1

223. (No153) (HMR_9577No153)
   pmet_HMR_9577 [cytosol] + 1.7361 prot_Q13546 [extracellular] => ADP [cytosol] + phosphoprotein [cytosol]
   Genes: RIPK1

224. (No154) (HMR_9577No154)
   pmet_HMR_9577 [cytosol] + 1.7361 prot_Q96PY6 [extracellular] => ADP [cytosol] + phosphoprotein [cytosol]
   Genes: NEK1

225. (No155) (HMR_9577No155)
   0.003268 prot_Q13163 [extracellular] + pmet_HMR_9577 [cytosol] => ADP [cytosol] + phosphoprotein [cytosol]
   Genes: MAP2K5

226. (No156) (HMR_9577No156)
   pmet_HMR_9577 [cytosol] + 1.7361 prot_Q9NSY1 [extracellular] => ADP [cytosol] + phosphoprotein [cytosol]
   Genes: BMP2K

227. (No157) (HMR_9577No157)
   pmet_HMR_9577 [cytosol] + 1.7361 prot_Q6SA08 [extracellular] => ADP [cytosol] + phosphoprotein [cytosol]
   Genes: TSSK4

228. (No158) (HMR_9577No158)
   pmet_HMR_9577 [cytosol] + 1.7361 prot_Q6PHR2 [extracellular] => ADP [cytosol] + phosphoprotein [cytosol]
   Genes: ULK3

229. (No159) (HMR_9577No159)
   pmet_HMR_9577 [cytosol] + 1.7361 prot_O15530 [extracellular] => ADP [cytosol] + phosphoprotein [cytosol]
   Genes: PDPK1

230. (No160) (HMR_9577No160)
   pmet_HMR_9577 [cytosol] + 1.7361 prot_Q8N4C8 [extracellular] => ADP [cytosol] + phosphoprotein [cytosol]
   Genes: MINK1

231. (No161) (HMR_9577No161)
   pmet_HMR_9577 [cytosol] + 1.7361 prot_P48730 [extracellular] => ADP [cytosol] + phosphoprotein [cytosol]
   Genes: CSNK1D

232. (No162) (HMR_9577No162)
   pmet_HMR_9577 [cytosol] + 1.7361 prot_P57058 [extracellular] => ADP [cytosol] + phosphoprotein [cytosol]
   Genes: HUNK

233. (No163) (HMR_9577No163)
   pmet_HMR_9577 [cytosol] + 1.7361 prot_P31749 [extracellular] => ADP [cytosol] + phosphoprotein [cytosol]
   Genes: AKT1

234. (No164) (HMR_9577No164)
   pmet_HMR_9577 [cytosol] + 0.020042 prot_O00444 [extracellular] => ADP [cytosol] + phosphoprotein [cytosol]
   Genes: PLK4

235. (No165) (HMR_9577No165)
   pmet_HMR_9577 [cytosol] + 0.0010684 prot_O95382 [extracellular] => ADP [cytosol] + phosphoprotein [cytosol]
   Genes: MAP3K6

236. (No166) (HMR_9577No166)
   pmet_HMR_9577 [cytosol] + 1.4172e-05 prot_P22694 [extracellular] => ADP [cytosol] + phosphoprotein [cytosol]
   Genes: PRKACB

237. (No167) (HMR_9577No167)
   5.291e-05 prot_O43781 [extracellular] + pmet_HMR_9577 [cytosol] => ADP [cytosol] + phosphoprotein [cytosol]
   Genes: DYRK3

238. (No168) (HMR_9577No168)
   pmet_HMR_9577 [cytosol] + 1.7361 prot_Q5VT25 [extracellular] => ADP [cytosol] + phosphoprotein [cytosol]
   Genes: CDC42BPA

239. (No169) (HMR_9577No169)
   pmet_HMR_9577 [cytosol] + 2.8058e-05 prot_Q13557 [extracellular] => ADP [cytosol] + phosphoprotein [cytosol]
   Genes: CAMK2D

240. (No170) (HMR_9577No170)
   pmet_HMR_9577 [cytosol] + 0.020042 prot_Q9NYY3 [extracellular] => ADP [cytosol] + phosphoprotein [cytosol]
   Genes: PLK2

241. (No171) (HMR_9577No171)
   pmet_HMR_9577 [cytosol] + 1.7361 prot_Q86UE8 [extracellular] => ADP [cytosol] + phosphoprotein [cytosol]
   Genes: TLK2

242. (No172) (HMR_9577No172)
   pmet_HMR_9577 [cytosol] + 1.7361 prot_O14936 [extracellular] => ADP [cytosol] + phosphoprotein [cytosol]
   Genes: CASK

243. (No173) (HMR_9577No173)
   pmet_HMR_9577 [cytosol] + 1.7361 prot_P21675 [extracellular] => ADP [cytosol] + phosphoprotein [cytosol]
   Genes: TAF1

244. (No174) (HMR_9577No174)
   pmet_HMR_9577 [cytosol] + 2.8058e-05 prot_Q13555 [extracellular] => ADP [cytosol] + phosphoprotein [cytosol]
   Genes: CAMK2G

245. (No175) (HMR_9577No175)
   pmet_HMR_9577 [cytosol] + 1.7361 prot_Q13153 [extracellular] => ADP [cytosol] + phosphoprotein [cytosol]
   Genes: PAK1

246. (No176) (HMR_9577No176)
   pmet_HMR_9577 [cytosol] + 1.7361 prot_Q13315 [extracellular] => ADP [cytosol] + phosphoprotein [cytosol]
   Genes: ATM

247. (No177) (HMR_9577No177)
   pmet_HMR_9577 [cytosol] + 1.7361 prot_O14757 [extracellular] => ADP [cytosol] + phosphoprotein [cytosol]
   Genes: CHEK1

248. (No178) (HMR_9577No178)
   pmet_HMR_9577 [cytosol] + 1.7361 prot_Q9UL54 [extracellular] => ADP [cytosol] + phosphoprotein [cytosol]
   Genes: TAOK2

249. (No179) (HMR_9577No179)
   pmet_HMR_9577 [cytosol] + 1.7361 prot_Q9NRM7 [extracellular] => ADP [cytosol] + phosphoprotein [cytosol]
   Genes: LATS2

250. (No180) (HMR_9577No180)
   pmet_HMR_9577 [cytosol] + 1.7361 prot_Q9Y6M4 [extracellular] => ADP [cytosol] + phosphoprotein [cytosol]
   Genes: CSNK1G3

251. (No181) (HMR_9577No181)
   pmet_HMR_9577 [cytosol] + 1.7361 prot_Q8TDX7 [extracellular] => ADP [cytosol] + phosphoprotein [cytosol]
   Genes: NEK7

252. (No182) (HMR_9577No182)
   pmet_HMR_9577 [cytosol] + 1.7361 prot_Q8TAS1 [extracellular] => ADP [cytosol] + phosphoprotein [cytosol]
   Genes: UHMK1

253. (No183) (HMR_9577No183)
   pmet_HMR_9577 [cytosol] + 2.8058e-05 prot_P17252 [extracellular] => ADP [cytosol] + phosphoprotein [cytosol]
   Genes: PRKCA

254. (No184) (HMR_9577No184)
   pmet_HMR_9577 [cytosol] + 0.00099206 prot_Q9BWU1 [extracellular] => ADP [cytosol] + phosphoprotein [cytosol]
   Genes: CDK19

255. (No185) (HMR_9577No185)
   pmet_HMR_9577 [cytosol] + 0.00028345 prot_O15264 [extracellular] => ADP [cytosol] + phosphoprotein [cytosol]
   Genes: MAPK13

256. (No186) (HMR_9577No186)
   pmet_HMR_9577 [cytosol] + 1.7361 prot_O60566 [extracellular] => ADP [cytosol] + phosphoprotein [cytosol]
   Genes: BUB1B

257. (No187) (HMR_9577No187)
   pmet_HMR_9577 [cytosol] + 1.7361 prot_Q96Q15 [extracellular] => ADP [cytosol] + phosphoprotein [cytosol]
   Genes: SMG1

258. (No188) (HMR_9577No188)
   5.291e-05 prot_Q13627 [extracellular] + pmet_HMR_9577 [cytosol] => ADP [cytosol] + phosphoprotein [cytosol]
   Genes: DYRK1A

259. (No189) (HMR_9577No189)
   pmet_HMR_9577 [cytosol] + 1.7361 prot_P15056 [extracellular] => ADP [cytosol] + phosphoprotein [cytosol]
   Genes: BRAF

260. (No190) (HMR_9577No190)
   pmet_HMR_9577 [cytosol] + 1.7361 prot_Q9BXM7 [extracellular] => ADP [cytosol] + phosphoprotein [cytosol]
   Genes: PINK1

261. (No191) (HMR_9577No191)
   pmet_HMR_9577 [cytosol] + 1.7361 prot_P11801 [extracellular] => ADP [cytosol] + phosphoprotein [cytosol]
   Genes: PSKH1

262. (No192) (HMR_9577No192)
   pmet_HMR_9577 [cytosol] + 1.7361 prot_O60229 [extracellular] => ADP [cytosol] + phosphoprotein [cytosol]
   Genes: KALRN

263. (No193) (HMR_9577No193)
   pmet_HMR_9577 [cytosol] + 2.8058e-05 prot_Q6P5Z2 [extracellular] => ADP [cytosol] + phosphoprotein [cytosol]
   Genes: PKN3

264. (No194) (HMR_9577No194)
   pmet_HMR_9577 [cytosol] + 1.7361 prot_Q7L7X3 [extracellular] => ADP [cytosol] + phosphoprotein [cytosol]
   Genes: TAOK1

265. (No195) (HMR_9577No195)
   pmet_HMR_9577 [cytosol] + 1.7361 prot_Q9Y2K2 [extracellular] => ADP [cytosol] + phosphoprotein [cytosol]
   Genes: SIK3

266. (No196) (HMR_9577No196)
   pmet_HMR_9577 [cytosol] + 1.7361 prot_Q86SG6 [extracellular] => ADP [cytosol] + phosphoprotein [cytosol]
   Genes: NEK8

267. (No197) (HMR_9577No197)
   pmet_HMR_9577 [cytosol] + 1.7361 prot_O75676 [extracellular] => ADP [cytosol] + phosphoprotein [cytosol]
   Genes: RPS6KA4

268. (No198) (HMR_9577No198)
   pmet_HMR_9577 [cytosol] + 1.7361 prot_P54646 [extracellular] => ADP [cytosol] + phosphoprotein [cytosol]
   Genes: PRKAA2

269. (No199) (HMR_9577No199)
   pmet_HMR_9577 [cytosol] + 1.7361 prot_Q96PN8 [extracellular] => ADP [cytosol] + phosphoprotein [cytosol]
   Genes: TSSK3

270. (No200) (HMR_9577No200)
   pmet_HMR_9577 [cytosol] + 1.7361 prot_P49137 [extracellular] => ADP [cytosol] + phosphoprotein [cytosol]
   Genes: MAPKAPK2

271. (No201) (HMR_9577No201)
   pmet_HMR_9577 [cytosol] + 1.7361 prot_Q86Z02 [extracellular] => ADP [cytosol] + phosphoprotein [cytosol]
   Genes: HIPK1

272. (No202) (HMR_9577No202)
   pmet_HMR_9577 [cytosol] + 1.7361 prot_Q9NRP7 [extracellular] => ADP [cytosol] + phosphoprotein [cytosol]
   Genes: STK36

273. (No203) (HMR_9577No203)
   pmet_HMR_9577 [cytosol] + 2.8058e-05 prot_P37173 [extracellular] => ADP [cytosol] + phosphoprotein [cytosol]
   Genes: TGFBR2

274. (No204) (HMR_9577No204)
   pmet_HMR_9577 [cytosol] + 1.7361 prot_Q9H093 [extracellular] => ADP [cytosol] + phosphoprotein [cytosol]
   Genes: NUAK2

275. (No205) (HMR_9577No205)
   pmet_HMR_9577 [cytosol] + 2.8058e-05 prot_P41743 [extracellular] => ADP [cytosol] + phosphoprotein [cytosol]
   Genes: PRKCI

276. (No206) (HMR_9577No206)
   pmet_HMR_9577 [cytosol] + 1.7361 prot_Q9NRH2 [extracellular] => ADP [cytosol] + phosphoprotein [cytosol]
   Genes: SNRK

277. (No207) (HMR_9577No207)
   pmet_HMR_9577 [cytosol] + 5.0505e-06 prot_Q05655 [extracellular] => ADP [cytosol] + phosphoprotein [cytosol]
   Genes: PRKCD

278. (No208) (HMR_9577No208)
   pmet_HMR_9577 [cytosol] + 1.7361 prot_Q9UEE5 [extracellular] => ADP [cytosol] + phosphoprotein [cytosol]
   Genes: STK17A

279. (No209) (HMR_9577No209)
   pmet_HMR_9577 [cytosol] + 1.7361 prot_Q00535 [extracellular] => ADP [cytosol] + phosphoprotein [cytosol]
   Genes: CDK5

280. (No210) (HMR_9577No210)
   pmet_HMR_9577 [cytosol] + 2.8058e-05 prot_Q14296 [extracellular] => ADP [cytosol] + phosphoprotein [cytosol]
   Genes: FASTK

281. (No211) (HMR_9577No211)
   pmet_HMR_9577 [cytosol] + 1.7361 prot_Q9Y3S1 [extracellular] => ADP [cytosol] + phosphoprotein [cytosol]
   Genes: WNK2

282. (No212) (HMR_9577No212)
   pmet_HMR_9577 [cytosol] + 5.0505e-06 prot_Q14680 [extracellular] => ADP [cytosol] + phosphoprotein [cytosol]
   Genes: MELK

283. (No213) (HMR_9577No213)
   pmet_HMR_9577 [cytosol] + 1.7361 prot_Q86UX6 [extracellular] => ADP [cytosol] + phosphoprotein [cytosol]
   Genes: STK32C

284. (No214) (HMR_9577No214)
   pmet_HMR_9577 [cytosol] + 1.7361 prot_Q13418 [extracellular] => ADP [cytosol] + phosphoprotein [cytosol]
   Genes: ILK

285. (No215) (HMR_9577No215)
   pmet_HMR_9577 [cytosol] + 5.0505e-06 prot_P30291 [extracellular] => ADP [cytosol] + phosphoprotein [cytosol]
   Genes: WEE1

286. (No216) (HMR_9577No216)
   pmet_HMR_9577 [cytosol] + 0.00028345 prot_Q13164 [extracellular] => ADP [cytosol] + phosphoprotein [cytosol]
   Genes: MAPK7

287. (No217) (HMR_9577No217)
   pmet_HMR_9577 [cytosol] + 0.020042 prot_P53350 [extracellular] => ADP [cytosol] + phosphoprotein [cytosol]
   Genes: PLK1

288. (No218) (HMR_9577No218)
   pmet_HMR_9577 [cytosol] + 0.00099206 prot_Q9NYV4 [extracellular] => ADP [cytosol] + phosphoprotein [cytosol]
   Genes: CDK12

289. (No219) (HMR_9577No219)
   pmet_HMR_9577 [cytosol] + 1.7361 prot_O43293 [extracellular] => ADP [cytosol] + phosphoprotein [cytosol]
   Genes: DAPK3

290. (No220) (HMR_9577No220)
   pmet_HMR_9577 [cytosol] + 1.7361 prot_Q96C45 [extracellular] => ADP [cytosol] + phosphoprotein [cytosol]
   Genes: ULK4

291. (No221) (HMR_9577No221)
   pmet_HMR_9577 [cytosol] + 1.7361 prot_Q12851 [extracellular] => ADP [cytosol] + phosphoprotein [cytosol]
   Genes: MAP4K2

292. (No222) (HMR_9577No222)
   0.003268 prot_Q96KB5 [extracellular] + pmet_HMR_9577 [cytosol] => ADP [cytosol] + phosphoprotein [cytosol]
   Genes: PBK

293. (No223) (HMR_9577No223)
   pmet_HMR_9577 [cytosol] + 2.1368e-06 prot_Q8NB16 [extracellular] => ADP [cytosol] + phosphoprotein [cytosol]
   Genes: MLKL

294. (No224) (HMR_9577No224)
   0.003268 prot_Q02750 [extracellular] + pmet_HMR_9577 [cytosol] => ADP [cytosol] + phosphoprotein [cytosol]
   Genes: MAP2K1

295. (No225) (HMR_9577No225)
   pmet_HMR_9577 [cytosol] + 1.7361 prot_Q9HCP0 [extracellular] => ADP [cytosol] + phosphoprotein [cytosol]
   Genes: CSNK1G1

296. (No226) (HMR_9577No226)
   pmet_HMR_9577 [cytosol] + 1.7361 prot_O43683 [extracellular] => ADP [cytosol] + phosphoprotein [cytosol]
   Genes: BUB1

297. (No227) (HMR_9577No227)
   pmet_HMR_9577 [cytosol] + 0.0010684 prot_Q9Y2U5 [extracellular] => ADP [cytosol] + phosphoprotein [cytosol]
   Genes: MAP3K2

298. (No228) (HMR_9577No228)
   pmet_HMR_9577 [cytosol] + 1.7361 prot_Q9H0K1 [extracellular] => ADP [cytosol] + phosphoprotein [cytosol]
   Genes: SIK2

299. (No229) (HMR_9577No229)
   pmet_HMR_9577 [cytosol] + 0.00099206 prot_P06493 [extracellular] => ADP [cytosol] + phosphoprotein [cytosol]
   Genes: CDK1

300. (No230) (HMR_9577No230)
   pmet_HMR_9577 [cytosol] + 2.8058e-05 prot_Q02156 [extracellular] => ADP [cytosol] + phosphoprotein [cytosol]
   Genes: PRKCE

301. (No231) (HMR_9577No231)
   pmet_HMR_9577 [cytosol] + 1.7361 prot_Q6DT37 [extracellular] => ADP [cytosol] + phosphoprotein [cytosol]
   Genes: CDC42BPG

302. (No232) (HMR_9577No232)
   pmet_HMR_9577 [cytosol] + 1.7361 prot_Q9NZJ5 [extracellular] => ADP [cytosol] + phosphoprotein [cytosol]
   Genes: EIF2AK3

303. (No233) (HMR_9577No233)
   pmet_HMR_9577 [cytosol] + 1.7361 prot_Q96S44 [extracellular] => ADP [cytosol] + phosphoprotein [cytosol]
   Genes: TP53RK

304. (No234) (HMR_9577No234)
   pmet_HMR_9577 [cytosol] + 1.7361 prot_O95747 [extracellular] => ADP [cytosol] + phosphoprotein [cytosol]
   Genes: OXSR1

305. (No235) (HMR_9577No235)
   pmet_HMR_9577 [cytosol] + 0.0010684 prot_Q16584 [extracellular] => ADP [cytosol] + phosphoprotein [cytosol]
   Genes: MAP3K11

306. (No236) (HMR_9577No236)
   pmet_HMR_9577 [cytosol] + 0.020042 prot_Q9H4B4 [extracellular] => ADP [cytosol] + phosphoprotein [cytosol]
   Genes: PLK3

307. (No237) (HMR_9577No237)
   pmet_HMR_9577 [cytosol] + 1.7361 prot_Q13535 [extracellular] => ADP [cytosol] + phosphoprotein [cytosol]
   Genes: ATR

308. (No238) (HMR_9577No238)
   pmet_HMR_9577 [cytosol] + 1.7361 prot_Q9UBS0 [extracellular] => ADP [cytosol] + phosphoprotein [cytosol]
   Genes: RPS6KB2

309. (No239) (HMR_9577No239)
   5.291e-05 prot_P49760 [extracellular] + pmet_HMR_9577 [cytosol] => ADP [cytosol] + phosphoprotein [cytosol]
   Genes: CLK2

310. (No240) (HMR_9577No240)
   pmet_HMR_9577 [cytosol] + 1.7361 prot_O75385 [extracellular] => ADP [cytosol] + phosphoprotein [cytosol]
   Genes: ULK1

311. (No241) (HMR_9577No241)
   pmet_HMR_9577 [cytosol] + 1.7361 prot_P51812 [extracellular] => ADP [cytosol] + phosphoprotein [cytosol]
   Genes: RPS6KA3

312. (No242) (HMR_9577No242)
   pmet_HMR_9577 [cytosol] + 1.7361 prot_O75460 [extracellular] => ADP [cytosol] + phosphoprotein [cytosol]
   Genes: ERN1

313. (No243) (HMR_9577No243)
   pmet_HMR_9577 [cytosol] + 1.7361 prot_O14976 [extracellular] => ADP [cytosol] + phosphoprotein [cytosol]
   Genes: GAK

314. (No244) (HMR_9577No244)
   pmet_HMR_9577 [cytosol] + 1.7361 prot_Q96GD4 [extracellular] => ADP [cytosol] + phosphoprotein [cytosol]
   Genes: AURKB

315. (No245) (HMR_9577No245)
   5.291e-05 prot_P49761 [extracellular] + pmet_HMR_9577 [cytosol] => ADP [cytosol] + phosphoprotein [cytosol]
   Genes: CLK3

316. (No246) (HMR_9577No246)
   pmet_HMR_9577 [cytosol] + 1.7361 prot_Q13177 [extracellular] => ADP [cytosol] + phosphoprotein [cytosol]
   Genes: PAK2

317. (No247) (HMR_9577No247)
   pmet_HMR_9577 [cytosol] + 0.0010684 prot_Q6ZN16 [extracellular] => ADP [cytosol] + phosphoprotein [cytosol]
   Genes: MAP3K15

318. (No248) (HMR_9577No248)
   pmet_HMR_9577 [cytosol] + 1.7361 prot_Q6ZMQ8 [extracellular] => ADP [cytosol] + phosphoprotein [cytosol]
   Genes: LMTK1

319. (No249) (HMR_9577No249)
   pmet_HMR_9577 [cytosol] + 1.7361 prot_P53671 [extracellular] => ADP [cytosol] + phosphoprotein [cytosol]
   Genes: LIMK2

320. (No250) (HMR_9577No250)
   pmet_HMR_9577 [cytosol] + 1.7361 prot_P57078 [extracellular] => ADP [cytosol] + phosphoprotein [cytosol]
   Genes: RIPK4

321. (No251) (HMR_9577No251)
   pmet_HMR_9577 [cytosol] + 1.7361 prot_Q9UHD2 [extracellular] => ADP [cytosol] + phosphoprotein [cytosol]
   Genes: TBK1

322. (No252) (HMR_9577No252)
   pmet_HMR_9577 [cytosol] + 1.7361 prot_O96017 [extracellular] => ADP [cytosol] + phosphoprotein [cytosol]
   Genes: CHEK2

323. (No253) (HMR_9577No253)
   pmet_HMR_9577 [cytosol] + 1.7361 prot_P51617 [extracellular] => ADP [cytosol] + phosphoprotein [cytosol]
   Genes: IRAK1

324. (No254) (HMR_9577No254)
   pmet_HMR_9577 [cytosol] + 0.00099206 prot_Q15131 [extracellular] => ADP [cytosol] + phosphoprotein [cytosol]
   Genes: CDK10

325. (No255) (HMR_9577No255)
   pmet_HMR_9577 [cytosol] + 1.7361 prot_P11274 [extracellular] => ADP [cytosol] + phosphoprotein [cytosol]
   Genes: BCR

326. (No256) (HMR_9577No256)
   pmet_HMR_9577 [cytosol] + 0.00028345 prot_P53778 [extracellular] => ADP [cytosol] + phosphoprotein [cytosol]
   Genes: MAPK12

327. (No257) (HMR_9577No257)
   pmet_HMR_9577 [cytosol] + 2.1368e-06 prot_P31321 [extracellular] => ADP [cytosol] + phosphoprotein [cytosol]
   Genes: PRKAR1B

328. (No258) (HMR_9577No258)
   pmet_HMR_9577 [cytosol] + 1.7361 prot_Q99570 [extracellular] => ADP [cytosol] + phosphoprotein [cytosol]
   Genes: PIK3R4

329. (No259) (HMR_9577No259)
   pmet_HMR_9577 [cytosol] + 1.7361 prot_P53355 [extracellular] => ADP [cytosol] + phosphoprotein [cytosol]
   Genes: DAPK1

330. (No260) (HMR_9577No260)
   pmet_HMR_9577 [cytosol] + 1.7361 prot_Q9NWZ3 [extracellular] => ADP [cytosol] + phosphoprotein [cytosol]
   Genes: IRAK4

331. (No261) (HMR_9577No261)
   pmet_HMR_9577 [cytosol] + 1.7361 prot_Q86V86 [extracellular] => ADP [cytosol] + phosphoprotein [cytosol]
   Genes: PIM3

332. (No262) (HMR_9577No262)
   pmet_HMR_9577 [cytosol] + 1.7361 prot_Q9UKI8 [extracellular] => ADP [cytosol] + phosphoprotein [cytosol]
   Genes: TLK1

333. (No263) (HMR_9577No263)
   pmet_HMR_9577 [cytosol] + 1.7361 prot_Q9UEW8 [extracellular] => ADP [cytosol] + phosphoprotein [cytosol]
   Genes: STK39

334. (No264) (HMR_9577No264)
   pmet_HMR_9577 [cytosol] + 1.7361 prot_Q9Y5S2 [extracellular] => ADP [cytosol] + phosphoprotein [cytosol]
   Genes: CDC42BPB

335. (No265) (HMR_9577No265)
   pmet_HMR_9577 [cytosol] + 0.0010684 prot_Q99759 [extracellular] => ADP [cytosol] + phosphoprotein [cytosol]
   Genes: MAP3K3

336. (No266) (HMR_9577No266)
   pmet_HMR_9577 [cytosol] + 2.8058e-05 prot_Q13873 [extracellular] => ADP [cytosol] + phosphoprotein [cytosol]
   Genes: BMPR2

337. (No267) (HMR_9577No267)
   pmet_HMR_9577 [cytosol] + 1.7361 prot_P49842 [extracellular] => ADP [cytosol] + phosphoprotein [cytosol]
   Genes: WHR1

338. (No268) (HMR_9577No268)
   pmet_HMR_9577 [cytosol] + 2.1368e-06 prot_P67870 [extracellular] => ADP [cytosol] + phosphoprotein [cytosol]
   Genes: CSNK2B

339. (No269) (HMR_9577No269)
   pmet_HMR_9577 [cytosol] + 1.7361 prot_Q9Y2H1 [extracellular] => ADP [cytosol] + phosphoprotein [cytosol]
   Genes: STK38L

340. (No270) (HMR_9577No270)
   pmet_HMR_9577 [cytosol] + 2.8058e-05 prot_O15111 [extracellular] => ADP [cytosol] + phosphoprotein [cytosol]
   Genes: CHUK

341. (No271) (HMR_9577No271)
   pmet_HMR_9577 [cytosol] + 1.7361 prot_P49674 [extracellular] => ADP [cytosol] + phosphoprotein [cytosol]
   Genes: CSNK1E

342. (No272) (HMR_9577No272)
   pmet_HMR_9577 [cytosol] + 0.00099206 prot_P21127 [extracellular] => ADP [cytosol] + phosphoprotein [cytosol]
   Genes: CDK11B

343. (No273) (HMR_9577No273)
   pmet_HMR_9577 [cytosol] + 0.00099206 prot_Q00526 [extracellular] => ADP [cytosol] + phosphoprotein [cytosol]
   Genes: CDK3

344. (No274) (HMR_9577No274)
   pmet_HMR_9577 [cytosol] + 1.7361 prot_P78527 [extracellular] => ADP [cytosol] + phosphoprotein [cytosol]
   Genes: PRKDC

345. (No51) (HMR_9578No51)
   1.0767e-06 prot_Q8TE77 [extracellular] + pmet_HMR_9578 [cytosol] => [protein] [cytosol] + Pi [cytosol]
   Genes: SSH3

346. (No52) (HMR_9578No52)
   pmet_HMR_9578 [cytosol] + 1.634e-06 prot_O14595 [extracellular] => [protein] [cytosol] + Pi [cytosol]
   Genes: CTDSP2

347. (No53) (HMR_9578No53)
   pmet_HMR_9578 [cytosol] + 2.8607e-07 prot_P41236 [extracellular] => [protein] [cytosol] + Pi [cytosol]
   Genes: PPP1R2

348. (No54) (HMR_9578No54)
   1.0767e-06 prot_Q13202 [extracellular] + pmet_HMR_9578 [cytosol] => [protein] [cytosol] + Pi [cytosol]
   Genes: DUSP8

349. (No55) (HMR_9578No55)
   pmet_HMR_9578 [cytosol] + 1.634e-06 prot_P36873 [extracellular] => [protein] [cytosol] + Pi [cytosol]
   Genes: PPP1CC

350. (No56) (HMR_9578No56)
   1.0767e-06 prot_Q4G0W2 [extracellular] + pmet_HMR_9578 [cytosol] => [protein] [cytosol] + Pi [cytosol]
   Genes: DUSP28

351. (No57) (HMR_9578No57)
   pmet_HMR_9578 [cytosol] + 1.634e-06 prot_P62140 [extracellular] => [protein] [cytosol] + Pi [cytosol]
   Genes: PPP1CB

352. (No58) (HMR_9578No58)
   pmet_HMR_9578 [cytosol] + 2.8607e-07 prot_P63098 [extracellular] => [protein] [cytosol] + Pi [cytosol]
   Genes: PPP3R1

353. (No59) (HMR_9578No59)
   pmet_HMR_9578 [cytosol] + 2.8607e-07 prot_P63151 [extracellular] => [protein] [cytosol] + Pi [cytosol]
   Genes: PPP2R2A

354. (No60) (HMR_9578No60)
   pmet_HMR_9578 [cytosol] + 1.634e-06 prot_Q96HS1 [extracellular] => [protein] [cytosol] + Pi [cytosol]
   Genes: PGAM5